One subsystem of Bacteroides_SEED_model (alejandrocs98/masters-thesis), a genome-scale metabolic model of an organism or community that the file does not name: 17 reactions and 27 genes.
The model file names no subsystems; reactions are grouped by the subsystem or pathway that their identifiers have in BiGG, VMH, KEGG or MetaCyc, so a group may be only a fragment of its pathway.

reaction | equation | compartment | EC | gene rule | PMID
CDPglucose 4,6-hydro-lyase | CDP-glucose -> H2O + CDP-4-dehydro-6-deoxy-D-glucose | cytosol_0 | 4.2.1.45 | BcWH2_01318 | -
ATP:L-arabinose 1-phosphotransferase | ATP + L-Arabinose <-> ADP + H+ + beta-L-Arabinose 1-phosphate | cytosol_0 | 2.7.1.46 | BcWH2_05142 | -
UDP-N-acetyl-D-glucosamine 2-epimerase | H2O + UDP-N-acetylglucosamine -> UDP + N-Acetyl-D-mannosamine | cytosol_0 | 3.2.1.183, 5.1.3.14 | BcWH2_04972 or BcWH2_04900 or BcWH2_01620 | -
phosphoenolpyruvate N acetyl D mannosamine C 1 carboxyvinyltransferase phosphate hydrolysing 2 carboxy 2 oxoethyl forming | H2O + Phosphoenolpyruvate + N-Acetyl-D-mannosamine -> Phosphate + Neu5Ac | cytosol_0 | 2.5.1.56, 4.1.3.19 | BcWH2_00962 | -
N acetyl D glucosamine 2 epimerase | N-Acetyl-D-glucosamine <-> N-Acetyl-D-mannosamine | cytosol_0 | 2.7.1.59, 5.1.3.8 | BcWH2_05020 | -
CDP-3,6-dideoxy-D-glucose 2-epimerase | CDPparatose <-> CDPtyvelose | cytosol_0 | 5.1.3.10 | BcWH2_01620 or BcWH2_04972 or BcWH2_04900 | -
UDP-N-acetyl-D-glucosamine 4-epimerase | UDP-N-acetylglucosamine <-> UDP-N-acetyl-D-galactosamine | cytosol_0 | 5.1.3.2, 5.1.3.7 | BcWH2_04969 or BcWH2_05204 or BcWH2_04828 or BcWH2_04103 or BcWH2_01809 | -
N-Acetyl-D-glucosamine-6-phosphate amidohydrolase | H2O + N-Acetyl-D-glucosamine 6-phosphate <-> Acetate + D-Glucosamine phosphate | cytosol_0 | 3.5.1.25 | BcWH2_01334 | -
D glucosamine 6 phosphate aminohydrolase ketol isomerizing | H2O + D-Glucosamine phosphate -> NH3 + D-fructose-6-phosphate | cytosol_0 | 3.5.99.6 | (BcWH2_04068 or BcWH2_01333 or BcWH2_01967 or BcWH2_03633) or BcWH2_05008 | -
D-Glucosamine 1-phosphate 1,6-phosphomutase | D-Glucosamine1-phosphate <-> D-Glucosamine phosphate | cytosol_0 | 5.4.2.10 | BcWH2_03000 | -
UDP-N-acetyl-D-glucosamine 2-epimerase | UDP-N-acetylglucosamine <-> UDP-N-acetyl-D-mannosamine | cytosol_0 | 5.1.3.14 | BcWH2_04972 or BcWH2_04900 or BcWH2_01620 | -
UDP-N-acetyl-D-mannosamine:NAD+ 1-oxidoreductase | H2O + 2 NAD + UDP-N-acetyl-D-mannosamine <-> 2 NADH + 3 H+ + UDP-N-acetyl-D-mannosaminouronate | cytosol_0 | 1.1.1.-, 1.1.1.336 | BcWH2_04973 | -
UDP glucose 4 6 hydro lyase UDP 4 dehydro 6 deoxy D glucose forming | UDP-glucose <-> H2O + UDP-4-oxo-6-deoxy-D-glucose | cytosol_0 | 4.2.1.76 | BcWH2_01867 or BcWH2_00413 | -
UDP-N-acetylmuramate:NADP+ oxidoreductase | NADP + UDP-MurNAc <-> NADPH + H+ + UDP-N-acetylglucosamine enolpyruvate | cytosol_0 | 1.1.1.158, 1.3.1.98 | BcWH2_01403 | -
Phosphoenolpyruvate UDP N acetyl D glucosamine 1 carboxyvinyl transferase | UDP-N-acetylglucosamine + Phosphoenolpyruvate <-> Phosphate + UDP-N-acetylglucosamine enolpyruvate | cytosol_0 | 2.5.1.7 | BcWH2_03679 | -
chitobiose N acetylglucosaminohydrolase | H2O + Chitobiose -> 2 N-Acetyl-D-glucosamine | cytosol_0 | 3.2.1.52 | BcWH2_05013 or BcWH2_05004 | -
ATP:D-galacturonate 1-phosphotransferase | ATP + D-Galacturonate <-> ADP + H+ + D-Galacturonate 1-phosphate | cytosol_0 | 2.7.1.44 | BcWH2_03947 | -

Genes: BcWH2_01318, BcWH2_05142, BcWH2_04972, BcWH2_04900, BcWH2_01620, BcWH2_04969, BcWH2_05204, BcWH2_04828, BcWH2_04103, BcWH2_01809, BcWH2_01334, BcWH2_04973, BcWH2_00962, BcWH2_04068, BcWH2_01333, BcWH2_01967, BcWH2_03633, BcWH2_05008, BcWH2_01867, BcWH2_00413, BcWH2_01403, BcWH2_03679, BcWH2_05013, BcWH2_05004, BcWH2_03947, BcWH2_05020, BcWH2_03000

Subsystem: Amino sugar and nucleotide sugar metabolism